A KEGG organism pathway
Organism: Microbacterium suwonense (Prokaryotes > Bacteria > Actinomycetota > Microbacterium) (part 1 of 2)
Genes are placed on KEGG's reference pathway by orthology. The organism may not use every step.

Reaction sequence 1
(1) Pyruvate <=> (S)-2-Acetolactate. (S)-2-Acetolactate + CO2 <=> 2 Pyruvate (R00226, EC 2.2.1.6). Catalysed by acetolactate synthase I/II/III large subunit: GCM10025863_11370; acetolactate synthase I/III small subunit: ilvH (GCM10025863_11350).
(2) (S)-2-Acetolactate <=> 3-Hydroxy-3-methyl-2-oxobutanoic acid (R05071, EC 1.1.1.86). Catalysed by ketol-acid reductoisomerase: ilvC (GCM10025863_11340).
(3) 3-Hydroxy-3-methyl-2-oxobutanoic acid <=> (R)-2,3-Dihydroxy-3-methylbutanoate. (R)-2,3-Dihydroxy-3-methylbutanoate + NADP+ <=> 3-Hydroxy-3-methyl-2-oxobutanoic acid + NADPH + H+ (R04440, EC 1.1.1.86). Catalysed by ketol-acid reductoisomerase: ilvC.
Alternative to steps 2-3: (S)-2-Acetolactate => (R)-2,3-Dihydroxy-3-methylbutanoate. (R)-2,3-Dihydroxy-3-methylbutanoate + NADP+ <=> (S)-2-Acetolactate + NADPH + H+ (R04439, EC 1.1.1.86). Catalysed by ketol-acid reductoisomerase: ilvC.
(4) (R)-2,3-Dihydroxy-3-methylbutanoate <=> 3-Methyl-2-oxobutanoic acid. (R)-2,3-Dihydroxy-3-methylbutanoate <=> 3-Methyl-2-oxobutanoic acid + H2O (R04441, EC 4.2.1.9). Catalysed by dihydroxy-acid dehydratase: ilvD (GCM10025863_11380).
(5) 3-Methyl-2-oxobutanoic acid <=> L-Valine. L-Valine + 2-Oxoglutarate <=> 3-Methyl-2-oxobutanoic acid + L-Glutamate (R01214, EC 2.6.1.42). Catalysed by branched-chain amino acid aminotransferase: ilvE (GCM10025863_11170).
(6) New starting compound: 2-Oxobutanoate <=> (S)-2-Aceto-2-hydroxybutanoate. Pyruvate + 2-Oxobutanoate <=> (S)-2-Aceto-2-hydroxybutanoate + CO2 (R08648, EC 2.2.1.6). Catalysed by acetolactate synthase I/II/III large subunit: GCM10025863_11370; acetolactate synthase I/III small subunit: ilvH.
(7) (S)-2-Aceto-2-hydroxybutanoate <=> (R)-3-Hydroxy-3-methyl-2-oxopentanoate (R05069, EC 1.1.1.86). Catalysed by ketol-acid reductoisomerase: ilvC.
(8) (R)-3-Hydroxy-3-methyl-2-oxopentanoate <=> (R)-2,3-Dihydroxy-3-methylpentanoate. (R)-2,3-Dihydroxy-3-methylpentanoate + NADP+ <=> (R)-3-Hydroxy-3-methyl-2-oxopentanoate + NADPH + H+ (R05068, EC 1.1.1.86). Catalysed by ketol-acid reductoisomerase: ilvC.
(9) (R)-2,3-Dihydroxy-3-methylpentanoate <=> (S)-3-Methyl-2-oxopentanoic acid. (R)-2,3-Dihydroxy-3-methylpentanoate <=> (S)-3-Methyl-2-oxopentanoic acid + H2O (R05070, EC 4.2.1.9). Catalysed by dihydroxy-acid dehydratase: ilvD.
(10) (S)-3-Methyl-2-oxopentanoic acid <=> L-Isoleucine. L-Isoleucine + 2-Oxoglutarate <=> (S)-3-Methyl-2-oxopentanoic acid + L-Glutamate (R02199, EC 2.6.1.42). Catalysed by branched-chain amino acid aminotransferase: ilvE.

Reaction sequence 2
(1) Ammonia <=> L-Glutamine. ATP + L-Glutamate + Ammonia <=> ADP + Orthophosphate + L-Glutamine (R00253, EC 6.3.1.2). Catalysed by glutamine synthetase: GCM10025863_07720.
(2) L-Glutamine <=> Carbamoyl phosphate. 2 ATP + L-Glutamine + HCO3- + H2O <=> 2 ADP + Orthophosphate + L-Glutamate + Carbamoyl phosphate (R00575, EC 6.3.5.5). Catalysed by carbamoyl-phosphate synthase large subunit: carB (GCM10025863_08870); carbamoyl-phosphate synthase small subunit: carA (GCM10025863_08850).
(3) Carbamoyl phosphate <=> L-Citrulline. Carbamoyl phosphate + L-Ornithine <=> Orthophosphate + L-Citrulline (R01398, EC 2.1.3.3). Catalysed by ornithine carbamoyltransferase: arcB (GCM10025863_04330).
(4) L-Citrulline <=> N-(L-Arginino)succinate. ATP + L-Citrulline + L-Aspartate <=> AMP + Diphosphate + N-(L-Arginino)succinate (R01954, EC 6.3.4.5). Catalysed by argininosuccinate synthase: argG (GCM10025863_24740).
(5) N-(L-Arginino)succinate <=> L-Arginine. N-(L-Arginino)succinate <=> Fumarate + L-Arginine (R01086, EC 4.3.2.1). Catalysed by argininosuccinate lyase: argH (GCM10025863_04340).
(6) L-Arginine <=> CO2 + Ammonia. L-Arginine + 2 H2O <=> L-Ornithine + CO2 + 2 Ammonia (R13308, EC 3.5.3.27). Catalysed by arginine dihydrolase: GCM10025863_30230.

Reaction sequence 3
(1) L-Valine <=> 3-Methyl-2-oxobutanoic acid. Reaction R01214 (ilvE), as in step 5 of reaction sequence 1.
(2) 3-Methyl-2-oxobutanoic acid <=> 2-Dehydropantoate. 5,10-Methylenetetrahydrofolate + 3-Methyl-2-oxobutanoic acid + H2O <=> Tetrahydrofolate + 2-Dehydropantoate (R01226, EC 2.1.2.11). Catalysed by 3-methyl-2-oxobutanoate hydroxymethyltransferase: panB (GCM10025863_23870).
(3) 2-Dehydropantoate <=> (R)-Pantoate. (R)-Pantoate + NADP+ <=> 2-Dehydropantoate + NADPH + H+ (R02472, EC 1.1.1.169). Catalysed by 2-dehydropantoate 2-reductase: GCM10025863_07770.
(4) New starting compound: L-Aspartate <=> beta-Alanine. L-Aspartate <=> beta-Alanine + CO2 (R00489, EC 4.1.1.11). Catalysed by aspartate 1-decarboxylase: panD (GCM10025863_23880).
(5) (R)-Pantoate + beta-Alanine <=> Pantothenate. ATP + (R)-Pantoate + beta-Alanine <=> AMP + Diphosphate + Pantothenate (R02473, EC 6.3.2.1). Catalysed by pantoate--beta-alanine ligase: panC (GCM10025863_23890).

Reaction sequence 4
(1) 3-Methyl-2-oxobutanoic acid + Acetyl-CoA <=> alpha-Isopropylmalate. alpha-Isopropylmalate + CoA <=> Acetyl-CoA + 3-Methyl-2-oxobutanoic acid + H2O (R01213, EC 2.3.3.13). Catalysed by 2-isopropylmalate synthase: GCM10025863_06700.
(2) alpha-Isopropylmalate <=> (2R,3S)-3-Isopropylmalate. alpha-Isopropylmalate <=> 2-Isopropylmaleate + H2O (R03968, EC 4.2.1.33). Catalysed by 3-isopropylmalate/(R)-2-methylmalate dehydratase large subunit: leuC (GCM10025863_10870); 3-isopropylmalate/(R)-2-methylmalate dehydratase small subunit: leuD (GCM10025863_10860). Then: (2R,3S)-3-Isopropylmalate <=> 2-Isopropylmaleate + H2O (R04001, EC 4.2.1.33). Catalysed by 3-isopropylmalate/(R)-2-methylmalate dehydratase large subunit: leuC; 3-isopropylmalate/(R)-2-methylmalate dehydratase small subunit: leuD.
(3) (2R,3S)-3-Isopropylmalate => 4-Methyl-2-oxopentanoate. (2R,3S)-3-Isopropylmalate + NAD+ <=> (2S)-2-Isopropyl-3-oxosuccinate + NADH + H+ (R04426, EC 1.1.1.85). Catalysed by 3-isopropylmalate dehydrogenase: leuB (GCM10025863_11180). Then: 4-Methyl-2-oxopentanoate + CO2 <=> (2S)-2-Isopropyl-3-oxosuccinate (R01652). Non-enzymatic.

Reaction sequence 5
(1) D-Glucose 1-phosphate <=> dTDP-glucose. dTTP + D-Glucose 1-phosphate <=> Diphosphate + dTDP-glucose (R02328, EC 2.7.7.24). Catalysed by glucose-1-phosphate thymidylyltransferase: GCM10025863_14070.
(2) dTDP-glucose <=> dTDP-4-oxo-6-deoxy-D-glucose. dTDP-glucose <=> dTDP-4-oxo-6-deoxy-D-glucose + H2O (R06513, EC 4.2.1.46). Catalysed by dTDP-glucose 4,6-dehydratase: GCM10025863_14060.
(3) dTDP-4-oxo-6-deoxy-D-glucose <=> dTDP-4-dehydro-beta-L-rhamnose (R06514, EC 5.1.3.13). Catalysed by dTDP-4-dehydrorhamnose 3,5-epimerase/reductase: GCM10025863_14050.
(4) dTDP-4-dehydro-beta-L-rhamnose <=> dTDP-L-rhamnose. dTDP-L-rhamnose + NADP+ <=> dTDP-4-dehydro-beta-L-rhamnose + NADPH + H+ (R02777, EC 1.1.1.133). Catalysed by dTDP-4-dehydrorhamnose 3,5-epimerase/reductase: GCM10025863_14050.

Reaction sequence 6
(1) L-Serine <=> O-Acetyl-L-serine. L-Serine + Acetyl-CoA <=> O-Acetyl-L-serine + CoA (R00586, EC 2.3.1.30). Catalysed by serine O-acetyltransferase: GCM10025863_12730.
(2) O-Acetyl-L-serine + Hydrogen sulfide <=> L-Cysteine. O-Acetyl-L-serine + Hydrogen sulfide <=> L-Cysteine + Acetate (R00897, EC 2.5.1.47). Catalysed by cysteine synthase: GCM10025863_12710, cysK (GCM10025863_29040).

Reaction sequence 7 (genes listed for only part of it)
(1) 5-Phospho-alpha-D-ribose 1-diphosphate <=> 1-(5-Phospho-D-ribosyl)-ATP. 1-(5-Phospho-D-ribosyl)-ATP + Diphosphate <=> ATP + 5-Phospho-alpha-D-ribose 1-diphosphate (R01071, EC 2.4.2.17). Catalysed by ATP phosphoribosyltransferase: GCM10025863_08990.
(2) 1-(5-Phospho-D-ribosyl)-ATP <=> Phosphoribosyl-AMP. 1-(5-Phospho-D-ribosyl)-ATP + H2O <=> Phosphoribosyl-AMP + Diphosphate (R04035, EC 3.6.1.31). Catalysed by phosphoribosyl-ATP pyrophosphohydrolase: hisE (GCM10025863_08970).
(3) Phosphoribosyl-AMP <=> 5-(5-Phospho-D-ribosylaminoformimino)-1-(5-phosphoribosyl)-imidazole-4-carboxamide. Reaction R04037. No gene is listed for this step.
(4) 5-(5-Phospho-D-ribosylaminoformimino)-1-(5-phosphoribosyl)-imidazole-4-carboxamide <=> N-(5'-Phospho-D-1'-ribulosylformimino)-5-amino-1-(5''-phospho-D-ribosyl)-4-imidazolecarboxamide (R04640, EC 5.3.1.16). Catalysed by phosphoribosyl isomerase A: hisA (GCM10025863_04070).
(5) N-(5'-Phospho-D-1'-ribulosylformimino)-5-amino-1-(5''-phospho-D-ribosyl)-4-imidazolecarboxamide <=> D-erythro-1-(Imidazol-4-yl)glycerol 3-phosphate. N-(5'-Phospho-D-1'-ribulosylformimino)-5-amino-1-(5''-phospho-D-ribosyl)-4-imidazolecarboxamide + L-Glutamine <=> D-erythro-1-(Imidazol-4-yl)glycerol 3-phosphate + 1-(5'-Phosphoribosyl)-5-amino-4-imidazolecarboxamide + L-Glutamate (R04558, EC 4.3.2.10). Catalysed by imidazole glycerol-phosphate synthase subunit HisF: GCM10025863_09010; imidazole glycerol-phosphate synthase subunit HisH: hisH (GCM10025863_04060).
(6) D-erythro-1-(Imidazol-4-yl)glycerol 3-phosphate <=> 3-(Imidazol-4-yl)-2-oxopropyl phosphate. D-erythro-1-(Imidazol-4-yl)glycerol 3-phosphate <=> 3-(Imidazol-4-yl)-2-oxopropyl phosphate + H2O (R03457, EC 4.2.1.19). Catalysed by imidazoleglycerol-phosphate dehydratase: hisB (GCM10025863_04050).
(7) 3-(Imidazol-4-yl)-2-oxopropyl phosphate <=> L-Histidinol phosphate. L-Histidinol phosphate + 2-Oxoglutarate <=> 3-(Imidazol-4-yl)-2-oxopropyl phosphate + L-Glutamate (R03243, EC 2.6.1.9). Catalysed by histidinol-phosphate aminotransferase: hisC (GCM10025863_04040), pat (GCM10025863_26830).
(8) L-Histidinol phosphate <=> L-Histidinol. L-Histidinol phosphate + H2O <=> L-Histidinol + Orthophosphate (R03013, EC 3.1.3.15). Catalysed by histidinol-phosphatase: GCM10025863_11520.
(9) L-Histidinol <=> L-Histidinal. L-Histidinol + NAD+ <=> L-Histidinal + NADH + H+ (R03012, EC 1.1.1.23). Catalysed by histidinol dehydrogenase: hisD (GCM10025863_05270).
(10) L-Histidinal <=> L-Histidine. L-Histidinal + H2O + NAD+ <=> L-Histidine + NADH + H+ (R01163, EC 1.1.1.23). Catalysed by histidinol dehydrogenase: hisD.

Reaction sequence 8 (genes listed for only part of it)
(1) L-Glutamate <=> L-Glutamyl-tRNA(Glu). tRNA(Glu) + L-Glutamate + ATP <=> L-Glutamyl-tRNA(Glu) + Diphosphate + AMP (R05578, EC 6.1.1.17). Catalysed by glutamyl-tRNA synthetase: gltX (GCM10025863_11130).
(2) L-Glutamyl-tRNA(Glu) <=> (S)-4-Amino-5-oxopentanoate. L-Glutamyl-tRNA(Glu) + NADPH + H+ <=> (S)-4-Amino-5-oxopentanoate + tRNA(Glu) + NADP+ (R04109, EC 1.2.1.70). Catalysed by glutamyl-tRNA reductase: hemA (GCM10025863_28560).
(3) (S)-4-Amino-5-oxopentanoate <=> 5-Aminolevulinate. 5-Aminolevulinate <=> (S)-4-Amino-5-oxopentanoate (R02272, EC 5.4.3.8). Catalysed by glutamate-1-semialdehyde 2,1-aminomutase: hemL (GCM10025863_28660).
(4) 5-Aminolevulinate <=> Porphobilinogen. 2 5-Aminolevulinate <=> Porphobilinogen + 2 H2O (R00036, EC 4.2.1.24). Catalysed by porphobilinogen synthase: GCM10025863_28650.
(5) Porphobilinogen <=> Hydroxymethylbilane. 4 Porphobilinogen + H2O <=> Hydroxymethylbilane + 4 Ammonia (R00084, EC 2.5.1.61). Catalysed by hydroxymethylbilane synthase: GCM10025863_28630.
(6) Hydroxymethylbilane <=> Uroporphyrinogen III. Hydroxymethylbilane <=> Uroporphyrinogen III + H2O (R03165, EC 4.2.1.75). Catalysed by uroporphyrinogen-III synthase: GCM10025863_28640.
(7) Uroporphyrinogen III <=> Coproporphyrinogen III. Uroporphyrinogen III <=> Coproporphyrinogen III + 4 CO2 (R03197, EC 4.1.1.37). Catalysed by uroporphyrinogen decarboxylase: hemE (GCM10025863_28570).
(8) Coproporphyrinogen III <=> Protoporphyrinogen IX. Reaction R03220 or R06895. No gene is listed for this step.
(9) Protoporphyrinogen IX <=> Protoporphyrin. Protoporphyrinogen IX + 3 Oxygen <=> Protoporphyrin + 3 Hydrogen peroxide (R03222, EC 1.3.3.4). Catalysed by protoporphyrinogen/coproporphyrinogen III oxidase: GCM10025863_28580.
(10) Protoporphyrin <=> Heme. Protoporphyrin + Fe2+ <=> Heme + 2 H+ (R00310, EC 4.98.1.1). Catalysed by protoporphyrin/coproporphyrin ferrochelatase: hemH (GCM10025863_07470).

Reaction sequence 9 (genes listed for only part of it)
(1) GTP <=> 2,5-Diamino-6-(5-phospho-D-ribosylamino)pyrimidin-4(3H)-one. GTP + 4 H2O <=> Formate + 2,5-Diamino-6-(5-phospho-D-ribosylamino)pyrimidin-4(3H)-one + 2 Orthophosphate (R00425, EC 3.5.4.25). Catalysed by 3,4-dihydroxy 2-butanone 4-phosphate synthase / GTP cyclohydrolase II: ribBA (GCM10025863_15940).
(2) 2,5-Diamino-6-(5-phospho-D-ribosylamino)pyrimidin-4(3H)-one <=> 5-Amino-6-(5'-phosphoribosylamino)uracil. 2,5-Diamino-6-(5-phospho-D-ribosylamino)pyrimidin-4(3H)-one + H2O <=> 5-Amino-6-(5'-phosphoribosylamino)uracil + Ammonia (R03459, EC 3.5.4.26). Catalysed by diaminohydroxyphosphoribosylaminopyrimidine deaminase / 5-amino-6-(5-phosphoribosylamino)uracil reductase: GCM10025863_15920.
(3) 5-Amino-6-(5'-phosphoribosylamino)uracil <=> 5-Amino-6-(5'-phospho-D-ribitylamino)uracil. 5-Amino-6-(5'-phospho-D-ribitylamino)uracil + NADP+ <=> 5-Amino-6-(5'-phosphoribosylamino)uracil + NADPH + H+ (R03458, EC 1.1.1.193). Catalysed by diaminohydroxyphosphoribosylaminopyrimidine deaminase / 5-amino-6-(5-phosphoribosylamino)uracil reductase: GCM10025863_15920.
(4) 5-Amino-6-(5'-phospho-D-ribitylamino)uracil <=> 5-Amino-6-(1-D-ribitylamino)uracil. Reaction R07280. No gene is listed for this step.
(5) New starting compound: D-Ribulose 5-phosphate <=> L-3,4-Dihydroxybutan-2-one 4-phosphate. D-Ribulose 5-phosphate <=> L-3,4-Dihydroxybutan-2-one 4-phosphate + Formate (R07281, EC 4.1.99.12). Catalysed by 3,4-dihydroxy 2-butanone 4-phosphate synthase / GTP cyclohydrolase II: ribBA.
(6) 5-Amino-6-(1-D-ribitylamino)uracil + L-3,4-Dihydroxybutan-2-one 4-phosphate <=> 6,7-Dimethyl-8-(D-ribityl)lumazine. 5-Amino-6-(1-D-ribitylamino)uracil + L-3,4-Dihydroxybutan-2-one 4-phosphate <=> 6,7-Dimethyl-8-(D-ribityl)lumazine + 2 H2O + Orthophosphate (R04457, EC 2.5.1.78). Catalysed by 6,7-dimethyl-8-ribityllumazine synthase: ribH (GCM10025863_15950).
(7) 6,7-Dimethyl-8-(D-ribityl)lumazine <=> Riboflavin. 2 6,7-Dimethyl-8-(D-ribityl)lumazine <=> Riboflavin + 5-Amino-6-(1-D-ribitylamino)uracil (R00066, EC 2.5.1.9). Catalysed by riboflavin synthase: GCM10025863_15930.
(8) Riboflavin <=> FMN. ATP + Riboflavin <=> ADP + FMN (R00549, EC 2.7.1.26). Catalysed by riboflavin kinase / FMN adenylyltransferase: GCM10025863_12190.
(9) FMN <=> FAD. ATP + FMN <=> Diphosphate + FAD (R00161, EC 2.7.7.2). Catalysed by riboflavin kinase / FMN adenylyltransferase: GCM10025863_12190.

Reaction sequence 10 (genes listed for only part of it)
(1) D-Glyceraldehyde 3-phosphate + Pyruvate <=> 1-Deoxy-D-xylulose 5-phosphate. Pyruvate + D-Glyceraldehyde 3-phosphate <=> 1-Deoxy-D-xylulose 5-phosphate + CO2 (R05636, EC 2.2.1.7). Catalysed by 1-deoxy-D-xylulose-5-phosphate synthase: dxs2 (GCM10025863_08180).
(2) 1-Deoxy-D-xylulose 5-phosphate <=> 2-C-Methyl-D-erythritol 4-phosphate. 2-C-Methyl-D-erythritol 4-phosphate + NADP+ <=> 1-Deoxy-D-xylulose 5-phosphate + NADPH + H+ (R05688, EC 1.1.1.267). Catalysed by 1-deoxy-D-xylulose-5-phosphate reductoisomerase: dxr (GCM10025863_12470).
(3) 2-C-Methyl-D-erythritol 4-phosphate <=> 4-(Cytidine 5'-diphospho)-2-C-methyl-D-erythritol. 2-C-Methyl-D-erythritol 4-phosphate + CTP <=> 4-(Cytidine 5'-diphospho)-2-C-methyl-D-erythritol + Diphosphate (R05633, EC 2.7.7.60). Catalysed by 2-C-methyl-D-erythritol 4-phosphate cytidylyltransferase / 2-C-methyl-D-erythritol 2,4-cyclodiphosphate synthase: ispDF (GCM10025863_01330).
(4) 4-(Cytidine 5'-diphospho)-2-C-methyl-D-erythritol <=> 2-Phospho-4-(cytidine 5'-diphospho)-2-C-methyl-D-erythritol. 4-(Cytidine 5'-diphospho)-2-C-methyl-D-erythritol + ATP <=> 2-Phospho-4-(cytidine 5'-diphospho)-2-C-methyl-D-erythritol + ADP (R05634, EC 2.7.1.148). Catalysed by 4-diphosphocytidyl-2-C-methyl-D-erythritol kinase: ispE (GCM10025863_03010).
(5) 2-Phospho-4-(cytidine 5'-diphospho)-2-C-methyl-D-erythritol <=> 2-C-Methyl-D-erythritol 2,4-cyclodiphosphate. 2-Phospho-4-(cytidine 5'-diphospho)-2-C-methyl-D-erythritol <=> 2-C-Methyl-D-erythritol 2,4-cyclodiphosphate + CMP (R05637, EC 4.6.1.12). Catalysed by 2-C-methyl-D-erythritol 4-phosphate cytidylyltransferase / 2-C-methyl-D-erythritol 2,4-cyclodiphosphate synthase: ispDF.
(6) 2-C-Methyl-D-erythritol 2,4-cyclodiphosphate <=> 1-Hydroxy-2-methyl-2-butenyl 4-diphosphate. 2-C-Methyl-D-erythritol 2,4-cyclodiphosphate + 2 Reduced ferredoxin <=> 1-Hydroxy-2-methyl-2-butenyl 4-diphosphate + H2O + 2 Oxidized ferredoxin (R08689, EC 1.17.7.1). Catalysed by (E)-4-hydroxy-3-methylbut-2-enyl-diphosphate synthase: ispG (GCM10025863_12400). Alternatively: 1-Hydroxy-2-methyl-2-butenyl 4-diphosphate + H2O + Oxidized flavodoxin <=> 2-C-Methyl-D-erythritol 2,4-cyclodiphosphate + Reduced flavodoxin (R10859, EC 1.17.7.3). Catalysed by (E)-4-hydroxy-3-methylbut-2-enyl-diphosphate synthase: ispG.
(7) 1-Hydroxy-2-methyl-2-butenyl 4-diphosphate <=> Isopentenyl diphosphate. 1-Hydroxy-2-methyl-2-butenyl 4-diphosphate + 2 Reduced ferredoxin + 2 H+ <=> Isopentenyl diphosphate + 2 Oxidized ferredoxin + H2O (R05884, EC 1.17.7.4). Catalysed by 4-hydroxy-3-methylbut-2-en-1-yl diphosphate reductase: ispH (GCM10025863_15430).
(8) Isopentenyl diphosphate <=> Dimethylallyl diphosphate. Reaction R01123. No gene is listed for this step.

Reaction sequence 11 (genes listed for only part of it)
(1) L-Aspartate <=> 4-Phospho-L-aspartate. ATP + L-Aspartate <=> ADP + 4-Phospho-L-aspartate (R00480, EC 2.7.2.4). Catalysed by aspartate kinase: GCM10025863_00830.
(2) 4-Phospho-L-aspartate <=> L-Aspartate 4-semialdehyde. L-Aspartate 4-semialdehyde + Orthophosphate + NADP+ <=> 4-Phospho-L-aspartate + NADPH + H+ (R02291, EC 1.2.1.11). Catalysed by aspartate-semialdehyde dehydrogenase: asd (GCM10025863_00860).
(3) L-Aspartate 4-semialdehyde <=> (2S,4S)-4-Hydroxy-2,3,4,5-tetrahydrodipicolinate. L-Aspartate 4-semialdehyde + Pyruvate <=> (2S,4S)-4-Hydroxy-2,3,4,5-tetrahydrodipicolinate + H2O (R10147, EC 4.3.3.7). Catalysed by 4-hydroxy-tetrahydrodipicolinate synthase: dapA (GCM10025863_11750).
(4) (2S,4S)-4-Hydroxy-2,3,4,5-tetrahydrodipicolinate <=> 2,3,4,5-Tetrahydrodipicolinate. 2,3,4,5-Tetrahydrodipicolinate + NAD+ + H2O <=> (2S,4S)-4-Hydroxy-2,3,4,5-tetrahydrodipicolinate + NADH + H+ (R04198, EC 1.17.1.8). Catalysed by 4-hydroxy-tetrahydrodipicolinate reductase: dapB (GCM10025863_11870). Alternatively: 2,3,4,5-Tetrahydrodipicolinate + NADP+ + H2O <=> (2S,4S)-4-Hydroxy-2,3,4,5-tetrahydrodipicolinate + NADPH + H+ (R04199, EC 1.17.1.8). Catalysed by 4-hydroxy-tetrahydrodipicolinate reductase: dapB.
(5) 2,3,4,5-Tetrahydrodipicolinate <=> LL-2,6-Diaminoheptanedioate. Reaction R07613. No gene is listed for this step.
(6) LL-2,6-Diaminoheptanedioate <=> meso-2,6-Diaminoheptanedioate (R02735, EC 5.1.1.7). Catalysed by diaminopimelate epimerase: dapF (GCM10025863_11610).
(7) meso-2,6-Diaminoheptanedioate <=> L-Lysine. meso-2,6-Diaminoheptanedioate <=> L-Lysine + CO2 (R00451, EC 4.1.1.20). Catalysed by diaminopimelate decarboxylase: lysA (GCM10025863_12790).

Reaction sequence 12 (genes listed for only part of it)
(1) Chorismate <=> Isochorismate (R01717, EC 5.4.4.2). Catalysed by isochorismate synthase: GCM10025863_31830.
(2) Isochorismate <=> 2-Succinyl-5-enolpyruvyl-6-hydroxy-3-cyclohexene-1-carboxylate. Isochorismate + 2-Oxoglutarate <=> 2-Succinyl-5-enolpyruvyl-6-hydroxy-3-cyclohexene-1-carboxylate + CO2 (R08165, EC 2.2.1.9). Catalysed by 2-succinyl-5-enolpyruvyl-6-hydroxy-3-cyclohexene-1-carboxylate synthase: GCM10025863_31750.
(3) 2-Succinyl-5-enolpyruvyl-6-hydroxy-3-cyclohexene-1-carboxylate <=> (1R,6R)-6-Hydroxy-2-succinylcyclohexa-2,4-diene-1-carboxylate. Reaction R08166. No gene is listed for this step.
(4) (1R,6R)-6-Hydroxy-2-succinylcyclohexa-2,4-diene-1-carboxylate <=> 2-Succinylbenzoate. 2-Succinylbenzoate + H2O <=> (1R,6R)-6-Hydroxy-2-succinylcyclohexa-2,4-diene-1-carboxylate (R04031, EC 4.2.1.113). Catalysed by o-succinylbenzoate synthase: menC (GCM10025863_20070).
(5) 2-Succinylbenzoate <=> 2-Succinylbenzoyl-CoA. ATP + 2-Succinylbenzoate + CoA <=> AMP + Diphosphate + 2-Succinylbenzoyl-CoA (R04030, EC 6.2.1.26). Catalysed by o-succinylbenzoate---CoA ligase: menE (GCM10025863_20010).
(6) 2-Succinylbenzoyl-CoA <=> 1,4-Dihydroxy-2-naphthoyl-CoA. 2-Succinylbenzoyl-CoA <=> 1,4-Dihydroxy-2-naphthoyl-CoA + H2O (R07263, EC 4.1.3.36). Catalysed by naphthoate synthase: menB (GCM10025863_20020).
(7) 1,4-Dihydroxy-2-naphthoyl-CoA <=> 1,4-Dihydroxy-2-naphthoate. Reaction R07262. No gene is listed for this step.
(8) 1,4-Dihydroxy-2-naphthoate + all-trans-Polyprenyl diphosphate <=> Demethylmenaquinol. all-trans-Polyprenyl diphosphate + 1,4-Dihydroxy-2-naphthoate <=> Demethylmenaquinol + Diphosphate + CO2 (R10757, EC 2.5.1.74). Catalysed by 1,4-dihydroxy-2-naphthoate polyprenyltransferase: GCM10025863_31710.
(9) Demethylmenaquinol <=> Menaquinol. Demethylmenaquinol + S-Adenosyl-L-methionine <=> Menaquinol + S-Adenosyl-L-homocysteine (R09736, EC 2.1.1.163). Catalysed by demethylmenaquinone methyltransferase / 2-methoxy-6-polyprenyl-1,4-benzoquinol methylase: GCM10025863_31790, GCM10025863_31800.

Reaction sequence 13 (genes listed for only part of it)
(1) Phosphoenolpyruvate + D-Erythrose 4-phosphate <=> 2-Dehydro-3-deoxy-D-arabino-heptonate 7-phosphate. Phosphoenolpyruvate + D-Erythrose 4-phosphate + H2O <=> 2-Dehydro-3-deoxy-D-arabino-heptonate 7-phosphate + Orthophosphate (R01826, EC 2.5.1.54). Catalysed by 3-deoxy-7-phosphoheptulonate synthase: GCM10025863_04990, GCM10025863_08360.
(2) 2-Dehydro-3-deoxy-D-arabino-heptonate 7-phosphate <=> 3-Dehydroquinate. 2-Dehydro-3-deoxy-D-arabino-heptonate 7-phosphate <=> 3-Dehydroquinate + Orthophosphate (R03083, EC 4.2.3.4). Catalysed by 3-dehydroquinate synthase: aroB (GCM10025863_08700).
(3) 3-Dehydroquinate <=> 3-Dehydroshikimate. 3-Dehydroquinate <=> 3-Dehydroshikimate + H2O (R03084, EC 4.2.1.10). Catalysed by 3-dehydroquinate dehydratase II: aroQ (GCM10025863_08730).
(4) 3-Dehydroshikimate <=> Shikimate. Reaction R02413. No gene is listed for this step.
(5) Shikimate <=> Shikimate 3-phosphate. ATP + Shikimate <=> ADP + Shikimate 3-phosphate (R02412, EC 2.7.1.71). Catalysed by shikimate kinase: GCM10025863_08690.
(6) Shikimate 3-phosphate <=> 5-O-(1-Carboxyvinyl)-3-phosphoshikimate. Phosphoenolpyruvate + Shikimate 3-phosphate <=> Orthophosphate + 5-O-(1-Carboxyvinyl)-3-phosphoshikimate (R03460, EC 2.5.1.19). Catalysed by 3-phosphoshikimate 1-carboxyvinyltransferase: aroA1 (GCM10025863_13350).
(7) 5-O-(1-Carboxyvinyl)-3-phosphoshikimate <=> Chorismate. 5-O-(1-Carboxyvinyl)-3-phosphoshikimate <=> Chorismate + Orthophosphate (R01714, EC 4.2.3.5). Catalysed by chorismate synthase: aroC (GCM10025863_08680).

Reaction sequence 14 (genes listed for only part of it)
(1) Acetyl-CoA + Oxaloacetate <=> Citrate. Citrate + CoA <=> Acetyl-CoA + H2O + Oxaloacetate (R00351, EC 2.3.3.1, 2.3.3.5). Catalysed by citrate synthase: gltA (GCM10025863_14800); 2-methylcitrate synthase: GCM10025863_29260.
(2) Citrate <=> cis-Aconitate. Citrate <=> cis-Aconitate + H2O (R01325, EC 4.2.1.3). Catalysed by aconitate hydratase A / 2-methylisocitrate dehydratase: GCM10025863_08170.
(3) cis-Aconitate <=> Isocitrate. Isocitrate <=> cis-Aconitate + H2O (R01900, EC 4.2.1.3). Catalysed by aconitate hydratase A / 2-methylisocitrate dehydratase: GCM10025863_08170.
(4) Isocitrate <=> Glyoxylate. Isocitrate <=> Succinate + Glyoxylate (R00479, EC 4.1.3.1). Catalysed by isocitrate/methylisocitrate lyase: GCM10025863_00010, GCM10025863_32660.
(5) Acetyl-CoA + Glyoxylate <=> (S)-Malate. (S)-Malate + CoA <=> Acetyl-CoA + H2O + Glyoxylate (R00472, EC 2.3.3.9). Catalysed by malate synthase: aceB_1 (GCM10025863_00020), glcB1 (GCM10025863_23860), aceB_2 (GCM10025863_32670).
(6) (S)-Malate <=> Oxaloacetate. Reaction R00342. No gene is listed for this step.

Reaction sequence 15 (genes listed for only part of it)
(1) L-Aspartate <=> 4-Phospho-L-aspartate. Reaction R00480 (GCM10025863_00830), as in step 1 of reaction sequence 11.
(2) 4-Phospho-L-aspartate <=> L-Aspartate 4-semialdehyde. Reaction R02291 (asd), as in step 2 of reaction sequence 11.
(3) L-Aspartate 4-semialdehyde <=> L-Homoserine. L-Homoserine + NAD+ <=> L-Aspartate 4-semialdehyde + NADH + H+ (R01773, EC 1.1.1.3). Catalysed by homoserine dehydrogenase: thrA (GCM10025863_12780). Alternatively: L-Homoserine + NADP+ <=> L-Aspartate 4-semialdehyde + NADPH + H+ (R01775, EC 1.1.1.3). Catalysed by homoserine dehydrogenase: thrA.
(4) L-Homoserine <=> O-Phospho-L-homoserine. Reaction R01771. No gene is listed for this step.
(5) O-Phospho-L-homoserine <=> L-Threonine. O-Phospho-L-homoserine + H2O <=> L-Threonine + Orthophosphate (R01466, EC 4.2.3.1). Catalysed by threonine synthase: thrC (GCM10025863_20590).

Reaction sequence 16
(1) Chorismate <=> Prephenate (R01715, EC 5.4.99.5). Catalysed by chorismate mutase: GCM10025863_24500.
(2) Prephenate <=> Phenylpyruvate. Prephenate <=> Phenylpyruvate + H2O + CO2 (R01373, EC 4.2.1.51). Catalysed by prephenate dehydratase: GCM10025863_30620.
(3) Phenylpyruvate <=> L-Phenylalanine. L-Phenylalanine + 2-Oxoglutarate <=> Phenylpyruvate + L-Glutamate (R00694, EC 2.6.1.1, 2.6.1.9). Catalysed by aspartate aminotransferase: GCM10025863_32630; histidinol-phosphate aminotransferase: hisC, pat.

Reaction sequence 17
(1) Dimethylallyl diphosphate + Isopentenyl diphosphate <=> Geranyl diphosphate. Dimethylallyl diphosphate + Isopentenyl diphosphate <=> Diphosphate + Geranyl diphosphate (R01658, EC 2.5.1.1). Catalysed by geranylgeranyl diphosphate synthase, type I: GCM10025863_05030.
(2) Geranyl diphosphate + Isopentenyl diphosphate <=> trans,trans-Farnesyl diphosphate. Geranyl diphosphate + Isopentenyl diphosphate <=> Diphosphate + trans,trans-Farnesyl diphosphate (R02003, EC 2.5.1.10). Catalysed by geranylgeranyl diphosphate synthase, type I: GCM10025863_05030.
(3) trans,trans-Farnesyl diphosphate + Isopentenyl diphosphate <=> Geranylgeranyl diphosphate. trans,trans-Farnesyl diphosphate + Isopentenyl diphosphate <=> Diphosphate + Geranylgeranyl diphosphate (R02061, EC 2.5.1.29). Catalysed by geranylgeranyl diphosphate synthase, type I: GCM10025863_05030.

Further reactions
OPC8-CoA <=> trans-2-Enoyl-OPC8-CoA. OPC8-CoA + FAD <=> trans-2-Enoyl-OPC8-CoA + FADH2 (R07888, EC 1.3.3.6). Catalysed by acyl-CoA oxidase: GCM10025863_22520.
3-Oxo-OPC8-CoA <=> OPC6-CoA. OPC6-CoA + Acetyl-CoA <=> CoA + 3-Oxo-OPC8-CoA (R07891, EC 2.3.1.16). Catalysed by acetyl-CoA acyltransferase: fadA_1 (GCM10025863_08260), fadA_3 (GCM10025863_29970).
OPC6-CoA <=> trans-2-Enoyl-OPC6-CoA. OPC6-CoA + FAD <=> trans-2-Enoyl-OPC6-CoA + FADH2 (R07892, EC 1.3.3.6). Catalysed by acyl-CoA oxidase: GCM10025863_22520.
3-Oxo-OPC6-CoA <=> OPC4-CoA. OPC4-CoA + Acetyl-CoA <=> CoA + 3-Oxo-OPC6-CoA (R07895, EC 2.3.1.16). Catalysed by acetyl-CoA acyltransferase: fadA_1, fadA_3.
OPC4-CoA <=> trans-2-Enoyl-OPC4-CoA. OPC4-CoA + FAD <=> trans-2-Enoyl-OPC4-CoA + FADH2 (R07896, EC 1.3.3.6). Catalysed by acyl-CoA oxidase: GCM10025863_22520.
3-Oxo-OPC4-CoA <=> (+)-7-Isojasmonic acid CoA. (+)-7-Isojasmonic acid CoA + Acetyl-CoA <=> CoA + 3-Oxo-OPC4-CoA (R07899, EC 2.3.1.16). Catalysed by acetyl-CoA acyltransferase: fadA_1, fadA_3.
Acetyl-CoA <=> Acetoacetyl-CoA. 2 Acetyl-CoA <=> CoA + Acetoacetyl-CoA (R00238, EC 2.3.1.16, 2.3.1.9). Catalysed by acetyl-CoA C-acetyltransferase: GCM10025863_11430; acetyl-CoA acyltransferase: fadA_1, fadA_3.
Chorismate <=> 2-Amino-2-deoxyisochorismate. 2-Amino-2-deoxyisochorismate + L-Glutamate <=> Chorismate + L-Glutamine (R08956, EC 2.6.1.86). Catalysed by 2-amino-4-deoxychorismate synthase: phzE1 (GCM10025863_12410).
5-Methylphenazine-1-carboxylate <=> Pyocyanine. 5-Methylphenazine-1-carboxylate + NADH + Oxygen <=> Pyocyanine + NAD+ + CO2 + H2O (R11346, EC 1.14.13.218). Catalysed by 5-methylphenazine-1-carboxylate 1-monooxygenase: GCM10025863_27010, GCM10025863_27020.
2-Phosphoglycolate <=> Glycolate. 2-Phosphoglycolate + H2O <=> Glycolate + Orthophosphate (R01334, EC 3.1.3.18). Catalysed by phosphoglycolate phosphatase: GCM10025863_24950.
Glycolate + Oxygen <=> Glyoxylate + Hydrogen peroxide (R00475, EC 1.1.3.15). Catalysed by glycolate dehydrogenase FAD-linked subunit: GCM10025863_29020.
Glycine <=> L-Serine. 5,10-Methylenetetrahydrofolate + Glycine + H2O <=> Tetrahydrofolate + L-Serine (R00945, EC 2.1.2.1). Catalysed by glycine hydroxymethyltransferase: glyA (GCM10025863_16720).
Glycine <=> Ammonia. Glycine + Tetrahydrofolate + NAD+ <=> 5,10-Methylenetetrahydrofolate + Ammonia + CO2 + NADH + H+ (R01221, EC 1.4.1.27). Catalysed by glycine cleavage system P protein (glycine dehydrogenase): gcvP (GCM10025863_14880); dihydrolipoyl dehydrogenase: GCM10025863_04880, pdhD (GCM10025863_07920); glycine cleavage system T protein (aminomethyltransferase): gcvT (GCM10025863_14910); glycine cleavage system H protein: gcvH (GCM10025863_14890).
2-Methoxy-6-all-trans-polyprenyl-1,4-benzoquinol <=> 5-Methoxy-2-methyl-3-(all-trans-polyprenyl)benzene-1,4-diol. S-Adenosyl-L-methionine + 2-Methoxy-6-all-trans-polyprenyl-1,4-benzoquinol <=> S-Adenosyl-L-homocysteine + 5-Methoxy-2-methyl-3-(all-trans-polyprenyl)benzene-1,4-diol (R09737, EC 2.1.1.201). Catalysed by demethylmenaquinone methyltransferase / 2-methoxy-6-polyprenyl-1,4-benzoquinol methylase: GCM10025863_31790, GCM10025863_31800.
D-Fructose 6-phosphate <=> D-Mannose 6-phosphate. D-Mannose 6-phosphate <=> D-Fructose 6-phosphate (R00772, EC 5.3.1.8). Catalysed by mannose-6-phosphate isomerase: GCM10025863_13790.
D-Mannose 6-phosphate <=> D-Mannose 1-phosphate (R01818, EC 5.4.2.8). Catalysed by phosphomannomutase: GCM10025863_03510.
D-Mannose 1-phosphate <=> GDP-mannose. GTP + D-Mannose 1-phosphate <=> Diphosphate + GDP-mannose (R00885, EC 2.7.7.13). Catalysed by mannose-1-phosphate guanylyltransferase: GCM10025863_03310.
L-Galactose <=> L-Galactono-1,4-lactone. L-Galactose + NAD+ <=> L-Galactono-1,4-lactone + NADH + H+ (R07675, EC 1.1.1.122). Catalysed by D-threo-aldose 1-dehydrogenase: GCM10025863_29130.
Isopenicillin N <=> Penicillin N (R04147, EC 5.1.1.17). Catalysed by isopenicillin-N epimerase: GCM10025863_29000.
Anthraniloyl-CoA <=> 2-Methylquinolin-4-ol. Anthraniloyl-CoA + 2 Malonyl-CoA <=> 2-Methylquinolin-4-ol + 3 CO2 + 3 CoA (R12049, EC 2.3.1.-). Catalysed by acyl carrier protein: acpP (GCM10025863_07590).
Indoleglycerol phosphate <=> Indole. Indoleglycerol phosphate <=> Indole + D-Glyceraldehyde 3-phosphate (R02340, EC 4.2.1.20). Catalysed by tryptophan synthase alpha chain: trpA (GCM10025863_09070).
L-Methionine <=> S-Adenosyl-L-methionine. Orthophosphate + Diphosphate + S-Adenosyl-L-methionine <=> ATP + L-Methionine + H2O (R00177, EC 2.5.1.6). Catalysed by S-adenosylmethionine synthetase: metK (GCM10025863_08910).
D-Glucose 1-phosphate <=> ADP-glucose. ATP + D-Glucose 1-phosphate <=> Diphosphate + ADP-glucose (R00948, EC 2.7.7.27). Catalysed by glucose-1-phosphate adenylyltransferase: glgC (GCM10025863_07300).
Amylose <=> Starch (R02110, EC 2.4.1.18). Catalysed by 1,4-alpha-glucan branching enzyme: glgB (GCM10025863_10140).
Anthranilate <=> N-(5-Phospho-D-ribosyl)anthranilate. N-(5-Phospho-D-ribosyl)anthranilate + Diphosphate <=> Anthranilate + 5-Phospho-alpha-D-ribose 1-diphosphate (R01073, EC 2.4.2.18). Catalysed by anthranilate phosphoribosyltransferase: trpD1 (GCM10025863_05430).
N-(5-Phospho-D-ribosyl)anthranilate <=> 1-(2-Carboxyphenylamino)-1-deoxy-D-ribulose 5-phosphate (R03509, EC 5.3.1.24). Catalysed by phosphoribosyl isomerase A: hisA.
1-(2-Carboxyphenylamino)-1-deoxy-D-ribulose 5-phosphate <=> Indoleglycerol phosphate. 1-(2-Carboxyphenylamino)-1-deoxy-D-ribulose 5-phosphate <=> Indoleglycerol phosphate + CO2 + H2O (R03508, EC 4.1.1.48). Catalysed by indole-3-glycerol phosphate synthase: trpC (GCM10025863_09040).
Indoleglycerol phosphate <=> L-Tryptophan. L-Serine + Indoleglycerol phosphate <=> L-Tryptophan + D-Glyceraldehyde 3-phosphate + H2O (R02722, EC 4.2.1.20). Catalysed by tryptophan synthase alpha chain: trpA.
L-Arogenate <=> L-Phenylalanine. L-Arogenate <=> L-Phenylalanine + H2O + CO2 (R00691, EC 4.2.1.51). Catalysed by prephenate dehydratase: GCM10025863_30620.
trans,trans-Farnesyl diphosphate <=> di-trans,poly-cis-Undecaprenyl diphosphate. trans,trans-Farnesyl diphosphate + 8 Isopentenyl diphosphate <=> di-trans,poly-cis-Undecaprenyl diphosphate + 8 Diphosphate (R06447, EC 2.5.1.31). Catalysed by undecaprenyl diphosphate synthase: GCM10025863_06730.
Acyl-carrier protein + Malonyl-CoA <=> Malonyl-[acyl-carrier protein]. Malonyl-CoA + Acyl-carrier protein <=> CoA + Malonyl-[acyl-carrier protein] (R01626, EC 2.3.1.39). Catalysed by [acyl-carrier-protein] S-malonyltransferase: GCM10025863_07610.
Acetyl-CoA <=> Malonyl-CoA. ATP + Acetyl-CoA + HCO3- <=> ADP + Orthophosphate + Malonyl-CoA (R00742, EC 6.4.1.2). Catalysed by acetyl-CoA/propionyl-CoA/long-chain acyl-CoA carboxylase, biotin carboxylase, biotin carboxyl carrier protein: GCM10025863_03540, GCM10025863_09700.
Acetaldehyde <=> Acetate. Acetaldehyde + NAD+ + H2O <=> Acetate + NADH + H+ (R00710, EC 1.2.1.3). Catalysed by aldehyde dehydrogenase (NAD+): GCM10025863_05710, GCM10025863_19370.
Acetate <=> Acetyl-CoA. ATP + Acetate + CoA <=> AMP + Diphosphate + Acetyl-CoA (R00235, EC 6.2.1.1). Catalysed by acetyl-CoA synthetase: acsA (GCM10025863_00970), acs (GCM10025863_26690).
Propanoyl-CoA + Acetyl-CoA <=> 2-Methylacetoacetyl-CoA. Propanoyl-CoA + Acetyl-CoA <=> CoA + 2-Methylacetoacetyl-CoA (R00927, EC 2.3.1.16). Catalysed by acetyl-CoA acyltransferase: fadA_1, fadA_3.
cis-beta-D-Glucosyl-2-hydroxycinnamate <=> cis-2-Hydroxycinnamate. cis-beta-D-Glucosyl-2-hydroxycinnamate + H2O <=> cis-2-Hydroxycinnamate + D-Glucose (R04998, EC 3.2.1.21). Catalysed by beta-glucosidase: GCM10025863_16900, bglB (GCM10025863_23130), GCM10025863_26190, GCM10025863_27880.
Acetaldehyde <=> Acetate. Acetaldehyde + NADP+ + H2O <=> Acetate + NADPH + H+ (R00711, EC 1.2.1.-). Catalysed by aldehyde dehydrogenase: GCM10025863_25940.
Malonyl-CoA <=> Dodecanoyl-[acyl-carrier protein]. Malonyl-CoA + Acetyl-CoA <=> Dodecanoyl-[acyl-carrier protein] (R11671). Catalysed by 3-oxoacyl-[acyl-carrier protein] reductase: GCM10025863_07280; [acyl-carrier-protein] S-malonyltransferase: GCM10025863_07610.
L-Aspartate <=> Oxaloacetate. L-Aspartate + 2-Oxoglutarate <=> Oxaloacetate + L-Glutamate (R00355, EC 2.6.1.1). Catalysed by aspartate aminotransferase: GCM10025863_32630.
Pyruvate <=> Phosphoenolpyruvate. ATP + Pyruvate + H2O <=> AMP + Phosphoenolpyruvate + Orthophosphate (R00199, EC 2.7.9.2). Catalysed by pyruvate, water dikinase: ppsA_1 (GCM10025863_19090), ppsA_2 (GCM10025863_29400).
Pyruvate <=> Phosphoenolpyruvate. ATP + Pyruvate <=> ADP + Phosphoenolpyruvate (R00200, EC 2.7.1.40). Catalysed by pyruvate kinase: GCM10025863_09150.
Pyruvate <=> Acetyl-CoA. Pyruvate + CoA + NAD+ <=> Acetyl-CoA + CO2 + NADH + H+ (R00209, EC 1.2.1.104). Catalysed by pyruvate dehydrogenase E1 component: GCM10025863_07630; dihydrolipoyl dehydrogenase: GCM10025863_04880, pdhD; pyruvate dehydrogenase E2 component (dihydrolipoyllysine-residue acetyltransferase): GCM10025863_07910.

Name of this pathway: Biosynthesis of secondary metabolites - Microbacterium suwonense
KEGG pathway msuw01110
Class: Pathway map
